1263756.3 (emmamglass/PATHGENN): Glutathione metabolism
Organism: Mycoplasmoides pneumoniae 54089
3 reactions and 2 genes.
The model file names no subsystems; reactions are grouped by the subsystem or pathway that their identifiers have in BiGG, VMH, KEGG or MetaCyc, so a group may be only a fragment of its pathway.
Identifiers like mpn:MPN572 are KEGG genes, often of other species, which seem to stand in for this genome's matching genes.

reaction | equation | compartment | EC | gene rule | PMID
Cytosol Aminopeptidase | R-S-Cysteinylglycine + H2O <-> Glycine + R-S-Alanine | cytosol | 3.4.11.1, 3.4.11.2, 3.4.11.23 | mpn:MPN572 | -
L-cysteinylglycine dipeptidase | Cys-Gly + H2O <-> L-Cysteine + Glycine | cytosol | 3.4.11.1, 3.4.11.2, 3.4.11.23 | mpn:MPN572 | -
Glutathione Reductase (Nadph) | Oxidized glutathione + NADPH + H+ <-> NADP + 2 GSH | cytosol | 1.6.4.2, 1.8.1.7 | cat:CA2559_02575 | -

Genes: mpn:MPN572, cat:CA2559_02575